# Nucleotide metabolism - Aquisphaera giovannonii
KEGG pathway agv01232
Organism: Aquisphaera giovannonii (Prokaryotes > Bacteria > Planctomycetota > Aquisphaera)
Projected from a reference pathway through KEGG orthologs, so not all of it need apply to this organism.
Class: Pathway map

## Guanine ribonucleotide biosynthesis, IMP => GDP,GTP (module M00050, complete in this genome)
(1) IMP => Xanthosine 5'-phosphate. IMP + NAD+ + H2O <=> Xanthosine 5'-phosphate + NADH + H+ (R01130, EC 1.1.1.205). Catalysed by IMP dehydrogenase: guaB_2 (OJF2_66540).
(2) Xanthosine 5'-phosphate => GMP. ATP + Xanthosine 5'-phosphate + Ammonia <=> AMP + Diphosphate + GMP (R01230, EC 6.3.5.2). Catalysed by GMP synthase (glutamine-hydrolysing): guaA (OJF2_71150). Alternatively: ATP + Xanthosine 5'-phosphate + L-Glutamine + H2O <=> AMP + Diphosphate + GMP + L-Glutamate (R01231, EC 6.3.5.2). Catalysed by GMP synthase (glutamine-hydrolysing): guaA.
(3) GMP <=> GDP. ATP + GMP <=> ADP + GDP (R00332, EC 2.7.4.8). Catalysed by guanylate kinase: gmk (OJF2_69640).
(4) GDP <=> GTP. ATP + GDP <=> ADP + GTP (R00330, EC 2.7.4.6). Catalysed by nucleoside-diphosphate kinase: ndk (OJF2_61310).

## Pyrimidine ribonucleotide biosynthesis, UMP => UDP/UTP,CDP/CTP (module M00052, complete in this genome)
(1) UMP <=> UDP. ATP + UMP <=> ADP + UDP (R00158, EC 2.7.4.22). Catalysed by uridylate kinase: pyrH (OJF2_64230).
(2) UDP <=> UTP. ATP + UDP <=> ADP + UTP (R00156, EC 2.7.4.6). Catalysed by nucleoside-diphosphate kinase: ndk.
(3) UTP => CTP. ATP + UTP + Ammonia <=> ADP + Orthophosphate + CTP (R00571, EC 6.3.4.2). Catalysed by CTP synthase: pyrG (OJF2_18180). Alternatively: ATP + UTP + L-Glutamine + H2O <=> ADP + Orthophosphate + CTP + L-Glutamate (R00573, EC 6.3.4.2). Catalysed by CTP synthase: pyrG.
(4) CTP <=> CDP. ATP + CDP <=> ADP + CTP (R00570, EC 2.7.4.6). Catalysed by nucleoside-diphosphate kinase: ndk.

## Adenine ribonucleotide biosynthesis, IMP => ADP,ATP (module M00049, complete in this genome)
(1) IMP => N6-(1,2-Dicarboxyethyl)-AMP. GTP + IMP + L-Aspartate <=> GDP + Orthophosphate + N6-(1,2-Dicarboxyethyl)-AMP (R01135, EC 6.3.4.4). Catalysed by adenylosuccinate synthase: purA (OJF2_19650).
(2) N6-(1,2-Dicarboxyethyl)-AMP => AMP. N6-(1,2-Dicarboxyethyl)-AMP <=> Fumarate + AMP (R01083, EC 4.3.2.2). Catalysed by adenylosuccinate lyase: purB (OJF2_61530).
(3) AMP <=> ADP. ATP + AMP <=> 2 ADP (R00127, EC 2.7.4.3). Catalysed by adenylate kinase: adk_1 (OJF2_01830), adk_2 (OJF2_23790), adk_3 (OJF2_69600).
(4) ADP <=> ATP. ATP + NDP <=> ADP + Nucleoside triphosphate (R00331, EC 2.7.4.6). Catalysed by nucleoside-diphosphate kinase: ndk.

## Guanine ribonucleotide degradation, GMP => Urate (module M00959, complete in this genome)
(1) GMP => Guanosine. GMP + H2O <=> Guanosine + Orthophosphate (R01227, EC 3.1.3.5). Catalysed by 5'-nucleotidase: nagD (OJF2_34290); 5'/3'-nucleotidase: surE_1 (OJF2_54760), surE_2 (OJF2_77660).
(2) Guanosine <=> Guanine. Guanosine + Orthophosphate <=> Guanine + alpha-D-Ribose 1-phosphate (R02147, EC 2.4.2.1). Catalysed by purine-nucleoside phosphorylase: punA_1 (OJF2_08920), punA_2 (OJF2_53050).
(3) Guanine => Xanthine. Guanine + H2O <=> Xanthine + Ammonia (R01676, EC 3.5.4.3). Catalysed by guanine deaminase: guaD_2 (OJF2_76440).
(4) Xanthine => Urate. Xanthine + NAD+ + H2O <=> Urate + NADH + H+ (R02103, EC 1.17.1.4). Catalysed by xanthine dehydrogenase YagR molybdenum-binding subunit: xdhA_1 (OJF2_12110), xdhA_2 (OJF2_71400); xanthine dehydrogenase YagS FAD-binding subunit: hcrB_1 (OJF2_12120), hcrB_2 (OJF2_71390); xanthine dehydrogenase YagT iron-sulfur-binding subunit: cutS_1 (OJF2_12100), cutS_2 (OJF2_71380).

## Deoxyribonucleotide biosynthesis, ADP/GDP/CDP/UDP => dATP/dGTP/dCTP/dUTP (module M00053, partly present)
(1) ADP => dADP. dADP + Thioredoxin disulfide + H2O <=> Thioredoxin + ADP (R02017, EC 1.17.4.1). Catalysed by ribonucleoside-diphosphate reductase alpha chain: nrdJ (OJF2_39840).
(2) dADP <=> dATP. ATP + dADP <=> ADP + dATP (R01137, EC 2.7.4.6). Catalysed by nucleoside-diphosphate kinase: ndk.
(3) New starting compound: GDP => dGDP. dGDP + Thioredoxin disulfide + H2O <=> GDP + Thioredoxin (R02019, EC 1.17.4.1). Catalysed by ribonucleoside-diphosphate reductase alpha chain: nrdJ.
(4) dGDP <=> dGTP. ATP + dGDP <=> ADP + dGTP (R01857, EC 2.7.4.6). Catalysed by nucleoside-diphosphate kinase: ndk.
(5) New starting compound: CDP => dCDP. dCDP + Thioredoxin disulfide + H2O <=> Thioredoxin + CDP (R02024, EC 1.17.4.1). Catalysed by ribonucleoside-diphosphate reductase alpha chain: nrdJ.
(6) dCDP <=> dCTP. ATP + dCDP <=> ADP + dCTP (R02326, EC 2.7.4.6). Catalysed by nucleoside-diphosphate kinase: ndk.
(7) New starting compound: UDP <=> dUDP. dUDP + Thioredoxin disulfide + H2O <=> Thioredoxin + UDP (R02018, EC 1.17.4.1). Catalysed by ribonucleoside-diphosphate reductase alpha chain: nrdJ.
(8) dUDP <=> dUTP. ATP + dUDP <=> ADP + dUTP (R02331, EC 2.7.4.6). Catalysed by nucleoside-diphosphate kinase: ndk.

## Pyrimidine deoxyribonucleotide biosynthesis, UDP => dTTP (module M00938, partly present)
(1) UDP <=> dUDP. Reaction R02018 (nrdJ), as in step 7 of module M00053.
(2) dUDP <=> dUTP. Reaction R02331 (ndk), as in step 8 of module M00053.
(3) dUTP => dUMP. Reaction R02100. No gene is listed for this step.
(4) dUMP => dTMP. dUMP + 5,10-Methylenetetrahydrofolate <=> Dihydrofolate + dTMP (R02101, EC 2.1.1.45). Catalysed by thymidylate synthase: thyA (OJF2_18340). Alternatively: 5,10-Methylenetetrahydrofolate + dUMP + NADPH + H+ <=> Tetrahydrofolate + dTMP + NADP+ (R06613, EC 2.1.1.148). Catalysed by thymidylate synthase (FAD): thyX (OJF2_51880).
(5) dTMP => dTDP. ATP + dTMP <=> ADP + dTDP (R02094, EC 2.7.4.9). Catalysed by dTMP kinase: tmk (OJF2_16290).
(6) dTDP <=> dTTP. ATP + dTDP <=> ADP + dTTP (R02093, EC 2.7.4.6). Catalysed by nucleoside-diphosphate kinase: ndk.

## Adenine ribonucleotide degradation, AMP => Urate (module M00958, partly present)
(1) AMP => IMP. Reaction R00181. No gene is listed for this step.
(2) IMP => Inosine. IMP + H2O <=> Inosine + Orthophosphate (R01126, EC 3.1.3.5). Catalysed by 5'-nucleotidase: nagD; 5'/3'-nucleotidase: surE_1, surE_2.
(3) From the substrate of step 1: AMP => Adenosine. AMP + H2O <=> Adenosine + Orthophosphate (R00183, EC 3.1.3.5). Catalysed by 5'-nucleotidase: nagD; 5'/3'-nucleotidase: surE_1, surE_2.
(4) Adenosine => Inosine. Reaction R01560. No gene is listed for this step.
(5) Inosine <=> Hypoxanthine. Inosine + Orthophosphate <=> Hypoxanthine + alpha-D-Ribose 1-phosphate (R01863, EC 2.4.2.1). Catalysed by purine-nucleoside phosphorylase: punA_1, punA_2.
(6) Hypoxanthine => Xanthine. Hypoxanthine + NAD+ + H2O <=> Xanthine + NADH + H+ (R01768, EC 1.17.1.4). Catalysed by xanthine dehydrogenase YagR molybdenum-binding subunit: xdhA_1, xdhA_2; xanthine dehydrogenase YagS FAD-binding subunit: hcrB_1, hcrB_2; xanthine dehydrogenase YagT iron-sulfur-binding subunit: cutS_1, cutS_2.
(7) Xanthine => Urate. Reaction R02103 (xdhA_1, xdhA_2, hcrB_1, hcrB_2, cutS_1, cutS_2), as in step 4 of module M00959.

## Further reactions
- Adenine <=> AMP. AMP + Diphosphate <=> Adenine + 5-Phospho-alpha-D-ribose 1-diphosphate (R00190, EC 2.4.2.7). Catalysed by adenine phosphoribosyltransferase: apt (OJF2_39580).
- Hypoxanthine => IMP. IMP + Diphosphate <=> Hypoxanthine + 5-Phospho-alpha-D-ribose 1-diphosphate (R01132, EC 2.4.2.8). Catalysed by hypoxanthine phosphoribosyltransferase: hpt (OJF2_04760).
- dGMP => Deoxyguanosine. dGMP + H2O <=> Deoxyguanosine + Orthophosphate (R01968, EC 3.1.3.5). Catalysed by 5'-nucleotidase: nagD; 5'/3'-nucleotidase: surE_1, surE_2.
- Deoxyguanosine <=> Guanine. Deoxyguanosine + Orthophosphate <=> Guanine + 2-Deoxy-D-ribose 1-phosphate (R01969, EC 2.4.2.1). Catalysed by purine-nucleoside phosphorylase: punA_1, punA_2.
- Guanine => GMP. GMP + Diphosphate <=> Guanine + 5-Phospho-alpha-D-ribose 1-diphosphate (R01229, EC 2.4.2.8). Catalysed by hypoxanthine phosphoribosyltransferase: hpt.
- dGMP <=> dGDP. ATP + dGMP <=> ADP + dGDP (R02090, EC 2.7.4.8). Catalysed by guanylate kinase: gmk.
- Uracil => UMP. UMP + Diphosphate <=> Uracil + 5-Phospho-alpha-D-ribose 1-diphosphate (R00966, EC 2.4.2.9). Catalysed by uracil phosphoribosyltransferase: upp (OJF2_53020); pyrimidine operon attenuation protein / uracil phosphoribosyltransferase: pyrR (OJF2_58550).
- UMP => Uridine. UMP + H2O <=> Uridine + Orthophosphate (R00963, EC 3.1.3.5). Catalysed by 5'-nucleotidase: nagD; 5'/3'-nucleotidase: surE_1, surE_2.
- Uridine <=> Uracil. Uridine + Orthophosphate <=> Uracil + alpha-D-Ribose 1-phosphate (R01876, EC 2.4.2.2). Catalysed by pyrimidine-nucleoside phosphorylase: pdp (OJF2_53030).
- CMP => Cytidine. CMP + H2O <=> Cytidine + Orthophosphate (R00511, EC 3.1.3.5). Catalysed by 5'-nucleotidase: nagD; 5'/3'-nucleotidase: surE_1, surE_2.
- CMP <=> CDP. ATP + CMP <=> ADP + CDP (R00512, EC 2.7.4.25). Catalysed by CMP/dCMP kinase: cmk (OJF2_23190).
- Cytidine => Uridine. Cytidine + H2O <=> Uridine + Ammonia (R01878, EC 3.5.4.5). Catalysed by cytidine deaminase: cdd (OJF2_12670).
- Cytidine <=> Cytosine. Cytidine + Orthophosphate <=> Cytosine + alpha-D-Ribose 1-phosphate (R02296, EC 2.4.2.2). Catalysed by pyrimidine-nucleoside phosphorylase: pdp.
- dUMP => dUDP. ATP + dUMP <=> ADP + dUDP (R02098, EC 2.7.4.9). Catalysed by dTMP kinase: tmk.
- dUMP => Deoxyuridine. dUMP + H2O <=> Deoxyuridine + Orthophosphate (R02102, EC 3.1.3.5). Catalysed by 5'-nucleotidase: nagD; 5'/3'-nucleotidase: surE_1, surE_2.
- dCMP => Deoxycytidine. dCMP + H2O <=> Deoxycytidine + Orthophosphate (R01664, EC 3.1.3.5). Catalysed by 5'-nucleotidase: nagD; 5'/3'-nucleotidase: surE_1, surE_2.
- dCMP <=> dCDP. ATP + dCMP <=> ADP + dCDP (R01665, EC 2.7.4.25). Catalysed by CMP/dCMP kinase: cmk.
- Deoxycytidine => Deoxyuridine. Deoxycytidine + H2O <=> Deoxyuridine + Ammonia (R02485, EC 3.5.4.5). Catalysed by cytidine deaminase: cdd.
- dTMP => Thymidine. dTMP + H2O <=> Thymidine + Orthophosphate (R01569, EC 3.1.3.5). Catalysed by 5'-nucleotidase: nagD; 5'/3'-nucleotidase: surE_1, surE_2.
- Thymidine <=> Thymine. Thymidine + Orthophosphate <=> Thymine + 2-Deoxy-D-ribose 1-phosphate (R01570, EC 2.4.2.2). Catalysed by pyrimidine-nucleoside phosphorylase: pdp.
- dTTP => dTMP. dTTP + H2O <=> dTMP + Diphosphate (R11323, EC 3.6.1.-). Catalysed by nucleoside triphosphate pyrophosphatase: yhdE (OJF2_55550).
- Adenosine <=> AMP. ATP + Adenosine <=> ADP + AMP (R00185, EC 2.7.1.20). Catalysed by adenosine kinase: adoK (OJF2_71000).
- Adenosine <=> Adenine. Adenosine + Orthophosphate <=> Adenine + alpha-D-Ribose 1-phosphate (R01561, EC 2.4.2.1). Catalysed by purine-nucleoside phosphorylase: punA_1, punA_2.
- Xanthine => Xanthosine 5'-phosphate. Xanthosine 5'-phosphate + Diphosphate <=> Xanthine + 5-Phospho-alpha-D-ribose 1-diphosphate (R02142, EC 2.4.2.8). Catalysed by hypoxanthine phosphoribosyltransferase: hpt.
- Xanthosine 5'-phosphate => Xanthosine. Xanthosine 5'-phosphate + H2O <=> Xanthosine + Orthophosphate (R02719, EC 3.1.3.5). Catalysed by 5'-nucleotidase: nagD; 5'/3'-nucleotidase: surE_1, surE_2.
- Xanthosine <=> Xanthine. Xanthosine + Orthophosphate <=> Xanthine + alpha-D-Ribose 1-phosphate (R02297, EC 2.4.2.1). Catalysed by purine-nucleoside phosphorylase: punA_1, punA_2.
- UTP => UMP. UTP + H2O <=> UMP + Diphosphate (R00662, EC 3.6.1.-). Catalysed by nucleoside triphosphate pyrophosphatase: yhdE.
- CTP => CMP. CTP + H2O <=> CMP + Diphosphate (R00515, EC 3.6.1.-). Catalysed by nucleoside triphosphate pyrophosphatase: yhdE.
- XTP => Xanthosine 5'-phosphate. XTP + H2O <=> Xanthosine 5'-phosphate + Diphosphate (R02720, EC 3.6.1.66). Catalysed by XTP/dITP diphosphohydrolase: OJF2_60180.
- dIDP <=> dITP. ATP + dIDP <=> ADP + dITP (R03530, EC 2.7.4.6). Catalysed by nucleoside-diphosphate kinase: ndk.
- dITP => 2'-Deoxyinosine 5'-phosphate. dITP + H2O <=> 2'-Deoxyinosine 5'-phosphate + Diphosphate (R03531, EC 3.6.1.66). Catalysed by XTP/dITP diphosphohydrolase: OJF2_60180.
- 2'-Deoxyinosine 5'-phosphate => Deoxyinosine. 2'-Deoxyinosine 5'-phosphate + H2O <=> Deoxyinosine + Orthophosphate (R12958, EC 3.1.3.5). Catalysed by 5'-nucleotidase: nagD; 5'/3'-nucleotidase: surE_1, surE_2.
- Deoxyinosine <=> Hypoxanthine. Deoxyinosine + Orthophosphate <=> Hypoxanthine + 2-Deoxy-D-ribose 1-phosphate (R02748, EC 2.4.2.1). Catalysed by purine-nucleoside phosphorylase: punA_1, punA_2.
- IDP <=> ITP. ATP + IDP <=> ADP + ITP (R00722, EC 2.7.4.6). Catalysed by nucleoside-diphosphate kinase: ndk.
- dAMP <=> dADP. ATP + dAMP <=> ADP + dADP (R01547, EC 2.7.4.3). Catalysed by adenylate kinase: adk_1, adk_2, adk_3.
- dAMP => Deoxyadenosine. dAMP + H2O <=> Deoxyadenosine + Orthophosphate (R02088, EC 3.1.3.5). Catalysed by 5'-nucleotidase: nagD; 5'/3'-nucleotidase: surE_1, surE_2.
- Deoxyadenosine <=> Adenine. Deoxyadenosine + Orthophosphate <=> Adenine + 2-Deoxy-D-ribose 1-phosphate (R02557, EC 2.4.2.1). Catalysed by purine-nucleoside phosphorylase: punA_1, punA_2.

## Modules complete in this genome
- Adenine ribonucleotide biosynthesis, IMP => ADP,ATP (M00049)
- Guanine ribonucleotide biosynthesis, IMP => GDP,GTP (M00050)
- Pyrimidine ribonucleotide biosynthesis, UMP => UDP/UTP,CDP/CTP (M00052)
- Guanine ribonucleotide degradation, GMP => Urate (M00959)
